Lipoic acid metabolism in Halalkalicoccus jeotgali (strain DSM 18796 / CECT 7217 / JCM 14584 / KCTC 4019 / B3)
Subsystem of Path2Models BMID000000141027, a genome-scale metabolic model of Halalkalicoccus jeotgali (strain DSM 18796 / CECT 7217 / JCM 14584 / KCTC 4019 / B3). It holds 4 reactions and 2 genes.
The model assigns no subsystems; reactions are grouped by the KEGG pathway of their KEGG reaction, so a group may be only a fragment of its pathway. Arrows are two-way because the pipeline did not curate directions.

reaction | equation | compartment | EC | gene rule | PMID
MNXR60507_i: octanoyl-[acp]:sulfur sulfurtransferase | 2 5'-deoxyadenosine + 2 L-methionine zwitterion + Lipoyl-[acp] ⇌ 2 S-adenosyl-L-methionine + 2 a sulfur acceptor + octanoyl-[acyl-carrier protein] | intracellular | 2.8.1.8 | lipA | -
MNXR60506_i: protein N6-(octanoyl)lysine:sulfur sulfurtransferase | 2 5'-deoxyadenosine + 2 L-methionine zwitterion + a [lipoyl-carrier protein] N6-lipoyl-L-lysine ⇌ 2 S-adenosyl-L-methionine + Protein N6-(octanoyl)lysine + 2 a sulfur acceptor | intracellular | 2.8.1.8 | lipA | -
MNXR60509_i: R07771 | AMP + a [lipoyl-carrier protein] N6-lipoyl-L-lysine ⇌ lipoyl-AMP(1-) + apoprotein | intracellular | 2.7.7.63 | HACJB3_RS13170 | -
MNXR8719_i: ATP:lipoate adenylyltransferase | H(+) + lipoate + ATP ⇌ diphosphate(3-) + lipoyl-AMP(1-) | intracellular | 2.7.7.63 | HACJB3_RS13170 | -